Phenylalanine, tyrosine and tryptophan biosynthesis in Prevotellamassilia timonensis
Subsystem of 1852370.3 (emmamglass/ProbioticsAndWomensHealth), a genome-scale metabolic model of Prevotellamassilia timonensis. It holds 17 reactions and 21 genes.
The model file names no subsystems; reactions are grouped by the subsystem or pathway that their identifiers have in BiGG, VMH, KEGG or MetaCyc, so a group may be only a fragment of its pathway.
Gene identifiers with a prefix, such as alq:C7Y71_007570, appear to be sequence matches in KEGG and can belong to other species.

1. ATP:shikimate 3-phosphotransferase, EC 2.7.1.71
   Shikimate + ATP <=> ADP + H+ + 3-phosphoshikimate  (cytosol)
   Genes: alq:C7Y71_007570

2. 3-Phosphoshikimate 1-Carboxyvinyltransferase, EC 2.5.1.19
   Phosphoenolpyruvate + 3-phosphoshikimate => 5-O--1-Carboxyvinyl-3-phosphoshikimate + Phosphate  (cytosol)
   Genes: een:BBD30_05545 or peo:AS203_09070

3. Chorismate Synthase, EC 4.2.3.5
   5-O--1-Carboxyvinyl-3-phosphoshikimate => Phosphate + Chorismate  (cytosol)
   Genes: pdt:Prede_0861

4. ANS, EC 4.1.3.27
   L-Glutamine + Chorismate => L-Glutamate + Anthranilate + Pyruvate + H+  (cytosol)
   Genes: bdo:EL88_15330 or bvu:BVU_4089 or sen:SACE_5354

5. ANPRT, EC 2.4.2.18
   Anthranilate + PRPP => N-5-phosphoribosyl-anthranilate + PPi + H+  (cytosol)
   Genes: bvu:BVU_4090 or daa:AKL17_1428

6. Pra Isomerase, EC 5.3.1.24
   N-5-phosphoribosyl-anthranilate <=> 1-(2-carboxyphenylamino)-1-deoxyribulose 5-phosphate  (cytosol)
   Genes: pmuc:ING2E5A_0501

7. 1-(2-Carboxyphenylamino)-1-deoxy-D-ribulose-5-phosphate, EC 4.1.1.48
   H+ + 1-(2-carboxyphenylamino)-1-deoxyribulose 5-phosphate => H2O + CO2 + Indoleglycerol phosphate  (cytosol)
   Genes: bth:BT_0529

8. (1S,2R)-1-C-(Indol-3-Yl)Glycerol 3-Phosphate D-Glyceraldehyde-3-Phosphate-Lyase, EC 4.1.2.8, 4.2.1.20
   Indoleglycerol phosphate <=> indol + Glyceraldehyde3-phosphate  (cytosol)
   Genes: bxy:BXY_00950 or bdh:GV66_21765

9. L-Serine hydro-lyase (adding indoleglycerol-phosphate), EC 4.2.1.122, 4.2.1.20
   L-Serine + indol => L-Tryptophan + H2O  (cytosol)
   Genes: bxy:BXY_00950 or bdh:GV66_21765

10. Chorismate Pyruvate-Lyase (Amino-Accepting; Anthranilate-Forming), EC 4.1.3.27
   NH3 + Chorismate => H2O + Pyruvate + H+ + Anthranilate  (cytosol)
   Genes: bdo:EL88_15330 or bvu:BVU_4089 or sen:SACE_5354

11. Chorismate Mutase, EC 5.4.99.5
   Chorismate => Prephenate  (cytosol)
   Genes: alq:C7Y71_004550 or poc:NCTC13071_01272

12. Prephenate Dehydrogenase, EC 1.3.1.12
   NAD + Prephenate => p-hydroxyphenylpyruvate + NADH + CO2  (cytosol)
   Genes: poc:NCTC13071_01272

13. Prephenate Dehydratase, EC 4.2.1.51, 4.2.1.91
   H+ + Prephenate => H2O + CO2 + Phenylpyruvate  (cytosol)
   Genes: bdo:EL88_03310 or alq:C7Y71_000395

14. L-Arogenate hydro-lyase (decarboxylating), EC 4.2.1.51, 4.2.1.91
   Pretyrosine + H+ => H2O + CO2 + L-Phenylalanine  (cytosol)
   Genes: bdo:EL88_03310 or alq:C7Y71_000395

15. Shikimate 5-Dehydrogenase, EC 1.1.1.25, 1.1.1.282
   NADP + Shikimate <=> NADPH + H+ + 3-Dehydroshikimate  (cytosol)
   Genes: ptp:RCA23_c30470 or alq:C7Y71_011000

16. 3-DEHYDROQUINATE-DEHYDRATASE-RXN, EC 4.2.1.10
   5-Dehydroquinate <=> 3-Dehydroshikimate + H2O  (cytosol)
   Genes: alq:C7Y71_006150

17. 3-Dehydroquinate-Synthase-Rxn.D, EC 4.2.3.4
   DAHP => Phosphate + 5-Dehydroquinate  (cytosol)
   Genes: alq:C7Y71_004460